Cardiolipin Biosynthesis CL(14:0/16:0/20:2(11Z,14Z)/18:2(9Z,12Z)) (SMP0199861)

Organism: Homo sapiens
Category: Metabolic

Summary:
Cardiolipin (CL) is an important component of the inner mitochondrial membrane where it constitutes about 20% of the total lipid composition. It is essential for the optimal function of numerous enzymes that are involved in mitochondrial energy metabolism (Wikipedia). Cardiolipin biosynthesis occurs mainly in the mitochondria, but there also exists an alternative synthesis route for CDP-diacylglycerol that takes place in the endoplasmic reticulum. This second route may supplement this pathway. All membrane-localized enzymes are coloured dark green in the image. First, dihydroxyacetone phosphate (or glycerone phosphate) from glycolysis is used by the cytosolic enzyme glycerol-3-phosphate dehydrogenase [NAD(+)] to synthesize sn-glycerol 3-phosphate. Second, the mitochondrial outer membrane enzyme glycerol-3-phosphate acyltransferase esterifies an acyl-group to the sn-1 position of sn-glycerol 3-phosphate to form 1-acyl-sn-glycerol 3-phosphate (lysophosphatidic acid or LPA). Third, the enzyme 1-acyl-sn-glycerol-3-phosphate acyltransferase converts LPA into phosphatidic acid (PA or 1,2-diacyl-sn-glycerol 3-phosphate) by esterifying an acyl-group to the sn-2 position of the glycerol backbone. PA is then transferred to the inner mitochondrial membrane to continue cardiolipin synthesis. Fourth, magnesium-dependent phosphatidate cytidylyltransferase catalyzes the conversion of PA into CDP-diacylglycerol. Fifth, CDP-diacylglycerol--glycerol-3-phosphate 3-phosphatidyltransferase synthesizes phosphatidylglycerophosphate (PGP). Sixth, phosphatidylglycerophosphatase and protein-tyrosine phosphatase dephosphorylates PGP to form phosphatidylglycerol (PG). Last, cardiolipin synthase catalyzes the synthesis of cardiolipin by transferring a phosphatidyl group from a second CDP-diacylglycerol to PG. It requires a divalent metal cation cofactor.

Proteins:
Glycerol-3-phosphate dehydrogenase [NAD(+)], cytoplasmic (GPD1, P21695); 1-Acyl-sn-glycerol-3-phosphate acyltransferase epsilon (AGPAT5, Q9NUQ2); Phosphatidate cytidylyltransferase 2 (CDS2, O95674); CDP-diacylglycerol--glycerol-3-phosphate 3-phosphatidyltransferase, mitochondrial (PGS1, Q32NB8); Phosphatidylglycerophosphatase and protein-tyrosine phosphatase 1 (PTPMT1, Q8WUK0); Cardiolipin synthase (CRLS1, Q9UJA2); Glycerol-3-phosphate acyltransferase

Genes in the diagram:
GPAM

Metabolites:
CDP-DG(14:0/16:0); CDP-DG(20:2(11Z,14Z)/18:2(9Z,12Z)); Coenzyme A; Cytidine monophosphate; Cytidine triphosphate; Dihydroxyacetone phosphate; Glycerol 3-phosphate; Hydrogen Ion; LysoPA(14:0/0:0); NAD; NADH; PA(14:0/16:0); PG(16:0/16:0); PGP(14:0/16:0); Phosphate; Pyrophosphate; Tetradecanoyl-CoA ; Water

Reactions among these elements:
1. Dihydroxyacetone phosphate + NADH => Glycerol 3-phosphate + NAD; catalysed by Glycerol-3-phosphate dehydrogenase [NAD(+)], cytoplasmic (GPD1)
2. CDP-DG(14:0/16:0) + Glycerol 3-phosphate => PGP(14:0/16:0) + Cytidine monophosphate; catalysed by CDP-diacylglycerol--glycerol-3-phosphate 3-phosphatidyltransferase, mitochondrial
3. Tetradecanoyl-CoA  + Glycerol 3-phosphate => Coenzyme A + LysoPA(14:0/0:0); catalysed by Glycerol-3-phosphate acyltransferase (GPAM), glycerol-3-phosphate acyltransferase

References:
PMID 16678169, PMID 21173190, PMID 22409430, PMID 16460752, PMID 24549054, PMID 7772607, PMID 14702039, PMID 17974005